AGORA2 Bacillus amyloliquefaciens DSM7: Tryptophan metabolism
Organism: Bacillus amyloliquefaciens DSM7
9 reactions and 16 genes.

reaction | equation | compartment | EC | gene rule | PMID
Acetyl Coenzyme A C-Acetyltransferase | 2 Acetyl-CoA ⇌ Acetoacetyl-CoA + CoA | cytosol | 2.3.1.9 | ((g.2986.peg.1013)) or ((g.2986.peg.797 or g.2986.peg.2124)) or ((g.2986.peg.2124 or g.2986.peg.797)) | -
anthranilate synthase | chorismate + L-glutamine → anthranilate + L-glutamate + H+ + Pyruvate | cytosol | 4.1.3.27 | 692420.6.2336_1.peg or 692420.6.2667_1.peg or 692420.6.79_2.peg | -
anthranilate phosphoribosyltransferase | anthranilate + 5-Phospho-alpha-D-ribose 1-diphosphate → Diphosphate + N-(5-Phospho-D-ribosyl)anthranilate | cytosol | 2.4.2.18 | 692420.6.2335_5.peg | -
phosphoribosylanthranilate isomerase | N-(5-Phospho-D-ribosyl)anthranilate ⇌ 1-(2-Carboxyphenylamino)-1-deoxy-D-ribulose 5-phosphate | cytosol | 5.3.1.24 | 692420.6.2333_6.peg | -
indole-3-glycerol-phosphate synthase | 1-(2-Carboxyphenylamino)-1-deoxy-D-ribulose 5-phosphate + H+ → C-(3-Indolyl)-glycerol 3-phosphate + CO2 + H2O | cytosol | 4.1.1.48 | 692420.6.2334_9.peg | -
tryptophan synthase (indoleglycerol phosphate) | C-(3-Indolyl)-glycerol 3-phosphate + L-serine → Glyceraldehyde 3-phosphate + H2O + L-tryptophan | cytosol | 4.2.1.20 | 692420.6.2331_10.peg or 692420.6.2332_11.peg | -
tryptophan synthase (indoleglycerol phosphate) | C-(3-Indolyl)-glycerol 3-phosphate → Glyceraldehyde 3-phosphate + Indole | cytosol | 4.1.2.8, 4.2.1.20 | 692420.6.peg.2331 or 692420.6.peg.2332 | -
tryptophan synthase (indole) | Indole + L-serine → H2O + L-tryptophan | cytosol | 4.2.1.122, 4.2.1.20 | 692420.6.peg.2331 or 692420.6.peg.2332 | -
anthranilate synthase 2 | chorismate + Ammonium → anthranilate + H2O + H+ + Pyruvate | cytosol | 4.1.3.27 | 692420.6.peg.2336 or 692420.6.peg.2667 or 692420.6.peg.79 | -